AGORA2 Enterococcus faecium 9830565 4: Pyrimidine synthesis
Organism: Enterococcus faecium 9830565 4
22 reactions and 16 genes.

- 2 ATP + L-glutamine + H2O + Bicarbonate → 2 ADP + Carbamoyl phosphate + L-glutamate + 2 H+ + phosphate in the cytosol. Carbamoyl-Phosphate Synthase (Glutamine-Hydrolysing) (EC 6.3.5.5), encoded by 1157437.3.2066_1.peg or 1157437.3.2067_4.peg. Rhea 18636; KEGG R00575; MetaNetX MNXR96485.
- L-aspartate + Carbamoyl phosphate → N-Carbamoyl-L-aspartate + H+ + phosphate in the cytosol. aspartate carbamoyltransferase (EC 2.1.3.2), encoded by 1157437.3.2069_5.peg. Rhea 20016; KEGG R01397; MetaNetX MNXR96080.
- (S)-dihydroorotate + H2O ⇌ N-Carbamoyl-L-aspartate + H+ in the cytosol. Dihydroorotase (EC 3.5.2.3), encoded by 1157437.3.2068_6.peg. Rhea 24299; KEGG R01993; MetaNetX MNXR97428.
- ATP + L-glutamine + H2O + UTP → ADP + CTP + L-glutamate + 2 H+ + phosphate in the cytosol. CTP Synthase (Glutamine) (EC 6.3.4.2), encoded by 1157437.3.963_19.peg. Rhea 26429; KEGG R00573; MetaNetX MNXR96945.
- (S)-dihydroorotate + Fumarate → Orotate + Succinate in the cytosol. Fumarate dependent DHORD (EC 1.3.98.1), encoded by 1157437.3.1995_9.peg.
- Orotate + 5-Phospho-alpha-D-ribose 1-diphosphate → Orotidine 5-phosphate + Diphosphate in the cytosol. Orotidine-5-phosphate pyrophosphate phosphoribosyltransferase (EC 2.4.2.10), encoded by 1157437.3.2062_13.peg. MetaNetX MNXR69599.
- H+ + Orotidine 5-phosphate → CO2 + UMP in the cytosol. Orotidine-5-Phosphate Decarboxylase (EC 4.1.1.23), encoded by 1157437.3.2063_14.peg. Rhea 11599; KEGG R00965; MetaNetX MNXR102190.
- ATP + Uridine → ADP + H+ + UMP in the cytosol. Uridine Kinase (ATP:Uridine) (EC 2.7.1.213, 2.7.1.48), encoded by SGS_RS04835. KEGG R00964; MetaNetX MNXR105162.
- Cytidine + dCTP → CMP + dCDP + H+ in the cytosol. cytidine kinase (dCTP:Cytidine) (EC 2.7.1.48), encoded by SGS_RS04835. MetaNetX MNXR73903.
- Cytidine + dUTP → CMP + dUDP + H+ in the cytosol. cytidine kinase (dUTP:Cytidine) (EC 2.7.1.48), encoded by SGS_RS04835. MetaNetX MNXR73904.
- Cytidine + dATP → CMP + dADP + H+ in the cytosol. cytidine kinase (dATP:Cytidine) (EC 2.7.1.48), encoded by SGS_RS04835. MetaNetX MNXR59265.
- Cytidine + dGTP → CMP + dGDP + H+ in the cytosol. cytidine kinase (dGTP:Cytidine) (EC 2.7.1.48), encoded by SGS_RS04835. MetaNetX MNXR73843.
- Cytidine + dTTP → CMP + dTDP + H+ in the cytosol. cytidine kinase (dTTP:Cytidine) (EC 2.7.1.48), encoded by SGS_RS04835. MetaNetX MNXR73844.
- GTP + Uridine → GDP + H+ + UMP in the cytosol. uridine kinase (GTP:Uridine) (EC 2.7.1.48), encoded by SGS_RS04835. KEGG R00968; MetaNetX MNXR105163.
- ITP(3-) + Uridine → H+ + IDP(3-) + UMP in the cytosol. uridine kinase (ITP:Uridine) (EC 2.7.1.48), encoded by SGS_RS04835. KEGG R00970; MetaNetX MNXR105164.
- Uridine + UTP → H+ + UDP + UMP in the cytosol. uridine kinase (UTP:Uridine) (EC 2.7.1.48), encoded by SGS_RS04835. MetaNetX MNXR73712.
- dCTP + Uridine → dCDP + H+ + UMP in the cytosol. uridine kinase (dCTP:Uridine) (EC 2.7.1.48), encoded by SGS_RS04835. MetaNetX MNXR73895.
- dUTP + Uridine → dUDP + H+ + UMP in the cytosol. uridine kinase (dUTP:Uridine) (EC 2.7.1.48), encoded by SGS_RS04835. MetaNetX MNXR73896.
- dATP + Uridine → dADP + H+ + UMP in the cytosol. uridine kinase (dATP:Uridine) (EC 2.7.1.48), encoded by SGS_RS04835. MetaNetX MNXR59266.
- dGTP + Uridine → dGDP + H+ + UMP in the cytosol. uridine kinase (dGTP:Uridine) (EC 2.7.1.48), encoded by SGS_RS04835. MetaNetX MNXR73814.
- dTTP + Uridine → dTDP + H+ + UMP in the cytosol. uridine kinase (dTTP:Uridine) (EC 2.7.1.48), encoded by SGS_RS04835. MetaNetX MNXR73845.
- alpha-D-Ribose 5-phosphate + uracil ⇌ H2O + Pseudouridine 5-phosphate in the cytosol. yUMP synthetase (EC 4.2.1.70), encoded by (SGS_RS11755 and (SGS_RS05295 or SGS_RS04460)) or (unknown gene and (SGS_RS07560 or SGS_RS04825) and SGS_RS13275 and SGS_RS14480 and unknown genes. MetaNetX MNXR70083.